D-Glutamine and D-glutamate metabolism in Anaerofustis stercorihominis DSM 17244
Subsystem of . (ModelSEED/MicrobiomeNotebooks), a genome-scale metabolic model of Anaerofustis stercorihominis DSM 17244. It holds 3 reactions and 3 genes.
The model file names no subsystems; reactions are grouped by the subsystem or pathway that their identifiers have in BiGG, VMH, KEGG or MetaCyc, so a group may be only a fragment of its pathway.

- ATP + L-Alanine + UDP-MurNAc -> ADP + Phosphate + H+ + UDP-N-acetylmuramoyl-L-alanine in the cytosol. UDP-N-acetylmuramate:L-alanine ligase (ADP-forming) (EC 6.3.2.8), encoded by HBFGKM_04060.
- ATP + D-Glutamate + UDP-N-acetylmuramoyl-L-alanine -> ADP + Phosphate + H+ + UDP-N-acetylmuramoyl-L-alanyl-D-glutamate in the cytosol. UDP-N-acetylmuramoyl-L-alanine:D-glutamate ligase(ADP-forming) (EC 6.3.2.9), encoded by HBFGKM_11405.
- L-Glutamate <-> D-Glutamate in the cytosol. glutamate racemase (EC 5.1.1.3), encoded by HBFGKM_04750.